# DNA replication - Helicobacter pylori F32
KEGG pathway heq03030
Organism: Helicobacter pylori F32 (Prokaryotes > Bacteria > Campylobacterota > Helicobacter)
The steps and any description are KEGG's general ones. This genome's genes are matched to them by orthology.
Class: Genetic Information Processing > Replication and repair

[Genes]
  dnaQ (HPF32_1436): DNA polymerase III subunit epsilon [K02342; EC 2.7.7.7]
  dnaE (HPF32_1347): DNA polymerase III subunit alpha [K02337; EC 2.7.7.7]
  dnaX (HPF32_0684): DNA polymerase III subunits gamma and tau [K02343; EC 2.7.7.7]
  holB (HPF32_1160): DNA polymerase III subunit delta' [K02341; EC 2.7.7.7]
  HPF32_1177: DNA polymerase III subunit delta [K02340; EC 2.7.7.7]
  dnaN (HPF32_0482): DNA polymerase III subunit beta [K02338; EC 2.7.7.7]
  dnaB (HPF32_0039): replicative DNA helicase [K02314; EC 5.6.2.3]
  dnaG (HPF32_0010): DNA primase [K02316; EC 2.7.7.101]
  ssb (HPF32_1175): single-strand DNA-binding protein [K03111]
  rnhA (HPF32_0658): ribonuclease H [K03469; EC 3.1.26.4]
  rnhB (HPF32_1249): ribonuclease HII [K03470; EC 3.1.26.4]
  ligA (HPF32_0589): NAD-dependent DNA ligase LigA [K01972; EC 6.5.1.2]
